Pathway: Metabolic pathways - Mesorhizobium loti NZP2037 (part 5 of 10)
KEGG pathway mln01100
Organism: Mesorhizobium loti NZP2037 (Prokaryotes > Bacteria > Alphaproteobacteria > Mesorhizobium)
Derived from the reference map by orthology, which does not show that the pathway is active here.

Deoxyribonucleotide biosynthesis, ADP/GDP/CDP/UDP => dATP/dGTP/dCTP/dUTP (module M00053, partly present):
6) dCDP <=> dCTP. ATP + dCDP <=> ADP + dCTP (R02326, EC 2.7.4.6). Catalysed by nucleoside-diphosphate kinase: A9174_26800.
7) New starting compound: UDP <=> dUDP. dUDP + Thioredoxin disulfide + H2O <=> Thioredoxin + UDP (R02018, EC 1.17.4.1). Catalysed by ribonucleoside-diphosphate reductase alpha chain: A9174_24270.
8) dUDP <=> dUTP. ATP + dUDP <=> ADP + dUTP (R02331, EC 2.7.4.6). Catalysed by nucleoside-diphosphate kinase: A9174_26800.

Ethylmalonyl pathway (module M00373, partly present):
1) Acetyl-CoA <=> Acetoacetyl-CoA. Reaction R00238 (A9174_06595, A9174_27945, A9174_30565, A9174_33460), as in step 28 of module M00087.
2) Acetoacetyl-CoA <=> (R)-3-Hydroxybutanoyl-CoA. (R)-3-Hydroxybutanoyl-CoA + NADP+ <=> Acetoacetyl-CoA + NADPH + H+ (R01977, EC 1.1.1.36). Catalysed by acetoacetyl-CoA reductase: A9174_06590.
3) (R)-3-Hydroxybutanoyl-CoA <=> Crotonoyl-CoA. Reaction R03027. No gene is listed for this step.
4) Crotonoyl-CoA <=> (2S)-Ethylmalonyl-CoA. Reaction R09291. No gene is listed for this step.
5) (2S)-Ethylmalonyl-CoA <=> (2R)-Ethylmalonyl-CoA (R09979, EC 5.1.99.1). Catalysed by methylmalonyl-CoA/ethylmalonyl-CoA epimerase: A9174_19245.
6) (2R)-Ethylmalonyl-CoA <=> (2S)-Methylsuccinyl-CoA. Reaction R09292. No gene is listed for this step.
7) (2S)-Methylsuccinyl-CoA <=> 2-Methylfumaryl-CoA. Reaction R09293. No gene is listed for this step.
8) 2-Methylfumaryl-CoA <=> L-erythro-3-Methylmalyl-CoA. Reaction R05076. No gene is listed for this step.
9) L-erythro-3-Methylmalyl-CoA <=> Propanoyl-CoA + Glyoxylate. Propanoyl-CoA + Glyoxylate <=> L-erythro-3-Methylmalyl-CoA (R00934, EC 4.1.3.24). Catalysed by malyl-CoA/(S)-citramalyl-CoA lyase: A9174_19865.
10) Glyoxylate <=> L-Malyl-CoA. Reaction R00473 (A9174_19865), as in step 5 of module M00012.
11) L-Malyl-CoA <=> (S)-Malate. Reaction R10612. No gene is listed for this step.
12) From the product of step 9: Propanoyl-CoA <=> (S)-Methylmalonyl-CoA. Reaction R01859 (A9174_21495, A9174_34680, A9174_23420, A9174_34690), as in step 1 of module M00741.
13) (S)-Methylmalonyl-CoA <=> (R)-Methylmalonyl-CoA. Reaction R02765 (A9174_19245), as in step 2 of module M00741.
14) (R)-Methylmalonyl-CoA <=> Succinyl-CoA. Reaction R00833 (A9174_27920, A9174_27925, A9174_34675), as in step 3 of module M00741.

C5 isoprenoid biosynthesis, non-mevalonate pathway (module M00096, partly present):
1) D-Glyceraldehyde 3-phosphate + Pyruvate <=> 1-Deoxy-D-xylulose 5-phosphate. Pyruvate + D-Glyceraldehyde 3-phosphate <=> 1-Deoxy-D-xylulose 5-phosphate + CO2 (R05636, EC 2.2.1.7). Catalysed by 1-deoxy-D-xylulose-5-phosphate synthase: A9174_28510.
2) 1-Deoxy-D-xylulose 5-phosphate <=> 2-C-Methyl-D-erythritol 4-phosphate. Reaction R05688. No gene is listed for this step.
3) 2-C-Methyl-D-erythritol 4-phosphate <=> 4-(Cytidine 5'-diphospho)-2-C-methyl-D-erythritol. 2-C-Methyl-D-erythritol 4-phosphate + CTP <=> 4-(Cytidine 5'-diphospho)-2-C-methyl-D-erythritol + Diphosphate (R05633, EC 2.7.7.60). Catalysed by 2-C-methyl-D-erythritol 4-phosphate cytidylyltransferase / 2-C-methyl-D-erythritol 2,4-cyclodiphosphate synthase: ispDF (A9174_23230).
4) 4-(Cytidine 5'-diphospho)-2-C-methyl-D-erythritol <=> 2-Phospho-4-(cytidine 5'-diphospho)-2-C-methyl-D-erythritol. 4-(Cytidine 5'-diphospho)-2-C-methyl-D-erythritol + ATP <=> 2-Phospho-4-(cytidine 5'-diphospho)-2-C-methyl-D-erythritol + ADP (R05634, EC 2.7.1.148). Catalysed by 4-diphosphocytidyl-2-C-methyl-D-erythritol kinase: A9174_28725.
5) 2-Phospho-4-(cytidine 5'-diphospho)-2-C-methyl-D-erythritol <=> 2-C-Methyl-D-erythritol 2,4-cyclodiphosphate. 2-Phospho-4-(cytidine 5'-diphospho)-2-C-methyl-D-erythritol <=> 2-C-Methyl-D-erythritol 2,4-cyclodiphosphate + CMP (R05637, EC 4.6.1.12). Catalysed by 2-C-methyl-D-erythritol 4-phosphate cytidylyltransferase / 2-C-methyl-D-erythritol 2,4-cyclodiphosphate synthase: ispDF.
6) 2-C-Methyl-D-erythritol 2,4-cyclodiphosphate <=> 1-Hydroxy-2-methyl-2-butenyl 4-diphosphate. 2-C-Methyl-D-erythritol 2,4-cyclodiphosphate + 2 Reduced ferredoxin <=> 1-Hydroxy-2-methyl-2-butenyl 4-diphosphate + H2O + 2 Oxidized ferredoxin (R08689, EC 1.17.7.1). Catalysed by (E)-4-hydroxy-3-methylbut-2-enyl-diphosphate synthase: A9174_06810. Alternatively: 1-Hydroxy-2-methyl-2-butenyl 4-diphosphate + H2O + Oxidized flavodoxin <=> 2-C-Methyl-D-erythritol 2,4-cyclodiphosphate + Reduced flavodoxin (R10859, EC 1.17.7.3). Catalysed by (E)-4-hydroxy-3-methylbut-2-enyl-diphosphate synthase: A9174_06810.
7) 1-Hydroxy-2-methyl-2-butenyl 4-diphosphate <=> Isopentenyl diphosphate. 1-Hydroxy-2-methyl-2-butenyl 4-diphosphate + 2 Reduced ferredoxin + 2 H+ <=> Isopentenyl diphosphate + 2 Oxidized ferredoxin + H2O (R05884, EC 1.17.7.4). Catalysed by 4-hydroxy-3-methylbut-2-en-1-yl diphosphate reductase: A9174_28415.
8) Isopentenyl diphosphate <=> Dimethylallyl diphosphate (R01123, EC 5.3.3.2). Catalysed by isopentenyl-diphosphate Delta-isomerase: A9174_30910.

Pimeloyl-ACP biosynthesis, BioC-BioH pathway, malonyl-ACP => pimeloyl-ACP (module M00572, partly present):
1) Malonyl-[acyl-carrier protein] <=> Malonyl-[acp] methyl ester. Reaction R09543. No gene is listed for this step.
2) Malonyl-[acp] methyl ester <=> 3-Ketoglutaryl-[acp] methyl ester. Malonyl-[acp] methyl ester + Malonyl-[acyl-carrier protein] <=> 3-Ketoglutaryl-[acp] methyl ester + CO2 + Acyl-carrier protein (R10115, EC 2.3.1.179, 2.3.1.41). Catalysed by 3-oxoacyl-[acyl-carrier-protein] synthase I: A9174_00055, A9174_15275; 3-oxoacyl-[acyl-carrier-protein] synthase II: A9174_20420, A9174_20425, A9174_27010.
3) 3-Ketoglutaryl-[acp] methyl ester <=> 3-Hydroxyglutaryl-[acp] methyl ester. 3-Ketoglutaryl-[acp] methyl ester + NADPH + H+ <=> 3-Hydroxyglutaryl-[acp] methyl ester + NADP+ (R10116, EC 1.1.1.100). Catalysed by 3-oxoacyl-[acyl-carrier protein] reductase: A9174_09795, A9174_11135, fabG, A9174_13485, A9174_13490, A9174_15370, A9174_16800, A9174_21750, A9174_22875, A9174_24850, A9174_27020, A9174_32815.
4) 3-Hydroxyglutaryl-[acp] methyl ester <=> Enoylglutaryl-[acp] methyl ester. 3-Hydroxyglutaryl-[acp] methyl ester <=> Enoylglutaryl-[acp] methyl ester + H2O (R10117, EC 4.2.1.59). Catalysed by 3-hydroxyacyl-[acyl-carrier-protein] dehydratase: A9174_22455.
5) Enoylglutaryl-[acp] methyl ester <=> Glutaryl-[acp] methyl ester. Enoylglutaryl-[acp] methyl ester + NADPH + H+ <=> Glutaryl-[acp] methyl ester + NADP+ (R10118, EC 1.3.1.10). Catalysed by enoyl-[acyl-carrier protein] reductase I: A9174_00060, A9174_28570.
6) Glutaryl-[acp] methyl ester <=> 3-Ketopimeloyl-[acp] methyl ester. Glutaryl-[acp] methyl ester + Malonyl-[acyl-carrier protein] <=> 3-Ketopimeloyl-[acp] methyl ester + CO2 + Acyl-carrier protein (R10119, EC 2.3.1.179, 2.3.1.41). Catalysed by 3-oxoacyl-[acyl-carrier-protein] synthase I: A9174_00055, A9174_15275; 3-oxoacyl-[acyl-carrier-protein] synthase II: A9174_20420, A9174_20425, A9174_27010.
7) 3-Ketopimeloyl-[acp] methyl ester <=> 3-Hydroxypimeloyl-[acp] methyl ester. 3-Ketopimeloyl-[acp] methyl ester + NADPH + H+ <=> 3-Hydroxypimeloyl-[acp] methyl ester + NADP+ (R10120, EC 1.1.1.100). Catalysed by 3-oxoacyl-[acyl-carrier protein] reductase: A9174_09795, A9174_11135, fabG, A9174_13485, A9174_13490, A9174_15370, A9174_16800, A9174_21750, A9174_22875, A9174_24850, A9174_27020, A9174_32815.
8) 3-Hydroxypimeloyl-[acp] methyl ester <=> Enoylpimeloyl-[acp] methyl ester. 3-Hydroxypimeloyl-[acp] methyl ester <=> Enoylpimeloyl-[acp] methyl ester + H2O (R10121, EC 4.2.1.59). Catalysed by 3-hydroxyacyl-[acyl-carrier-protein] dehydratase: A9174_22455.
9) Enoylpimeloyl-[acp] methyl ester <=> Pimeloyl-[acyl-carrier protein] methyl ester. Enoylpimeloyl-[acp] methyl ester + NADPH + H+ <=> Pimeloyl-[acyl-carrier protein] methyl ester + NADP+ (R10122, EC 1.3.1.10). Catalysed by enoyl-[acyl-carrier protein] reductase I: A9174_00060, A9174_28570.
10) Pimeloyl-[acyl-carrier protein] methyl ester <=> Pimeloyl-[acyl-carrier protein]. Reaction R09725. No gene is listed for this step.

Leucine degradation, leucine => acetoacetate + acetyl-CoA (module M00036, partly present):
1) L-Leucine <=> 4-Methyl-2-oxopentanoate. L-Leucine + 2-Oxoglutarate <=> 4-Methyl-2-oxopentanoate + L-Glutamate (R01090, EC 2.6.1.42). Catalysed by branched-chain amino acid aminotransferase: A9174_11590, A9174_27860.
2) 4-Methyl-2-oxopentanoate + Enzyme N6-(lipoyl)lysine => [Dihydrolipoyllysine-residue (2-methylpropanoyl)transferase] S-(3-methylbutanoyl)dihydrolipoyllysine. 4-Methyl-2-oxopentanoate + Thiamin diphosphate <=> 3-Methyl-1-hydroxybutyl-ThPP + CO2 (R07601, EC 1.2.4.4). Catalysed by 2-oxoisovalerate dehydrogenase E1 component subunit alpha: A9174_04440; 2-oxoisovalerate dehydrogenase E1 component subunit beta: A9174_04445; 2-oxoisovalerate dehydrogenase E1 component: A9174_02510. Then: 3-Methyl-1-hydroxybutyl-ThPP + Enzyme N6-(lipoyl)lysine <=> [Dihydrolipoyllysine-residue (2-methylpropanoyl)transferase] S-(3-methylbutanoyl)dihydrolipoyllysine + Thiamin diphosphate (R07602, EC 1.2.4.4). Catalysed by 2-oxoisovalerate dehydrogenase E1 component subunit alpha: A9174_04440; 2-oxoisovalerate dehydrogenase E1 component subunit beta: A9174_04445; 2-oxoisovalerate dehydrogenase E1 component: A9174_02510.
3) [Dihydrolipoyllysine-residue (2-methylpropanoyl)transferase] S-(3-methylbutanoyl)dihydrolipoyllysine <=> 3-Methylbutanoyl-CoA + Enzyme N6-(dihydrolipoyl)lysine. 3-Methylbutanoyl-CoA + Enzyme N6-(dihydrolipoyl)lysine <=> CoA + [Dihydrolipoyllysine-residue (2-methylpropanoyl)transferase] S-(3-methylbutanoyl)dihydrolipoyllysine (R04097, EC 2.3.1.168). Catalysed by 2-oxoisovalerate dehydrogenase E2 component (dihydrolipoyl transacylase): A9174_04450.
4) Enzyme N6-(dihydrolipoyl)lysine <=> Enzyme N6-(lipoyl)lysine. Reaction R07618 (A9174_04455, A9174_05070, A9174_23255), as in step 6 of module M00009.
5) From the product of step 3: 3-Methylbutanoyl-CoA <=> 3-Methylcrotonyl-CoA. 3-Methylbutanoyl-CoA + FAD <=> 3-Methylcrotonyl-CoA + FADH2 (R04095, EC 1.3.8.4, 1.3.8.7). Catalysed by acyl-CoA dehydrogenase: A9174_02195, A9174_09500; isovaleryl-CoA dehydrogenase: A9174_27505.
6) 3-Methylcrotonyl-CoA <=> 3-Methylglutaconyl-CoA. ATP + 3-Methylcrotonyl-CoA + HCO3- <=> ADP + Orthophosphate + 3-Methylglutaconyl-CoA (R04138, EC 6.4.1.4). Catalysed by 3-methylcrotonyl-CoA carboxylase alpha subunit: A9174_27525; 3-methylcrotonyl-CoA carboxylase beta subunit: A9174_27510.
7) 3-Methylglutaconyl-CoA <=> (S)-3-Hydroxy-3-methylglutaryl-CoA. Reaction R02085. No gene is listed for this step.
8) (S)-3-Hydroxy-3-methylglutaryl-CoA <=> Acetoacetate. Reaction R01360. No gene is listed for this step.

Ubiquinone biosynthesis, O2-independent, prokaryotes, chorismate (+ polyprenyl-PP) => ubiquinol (module M00989, partly present):
1) Chorismate <=> 4-Hydroxybenzoate. Reaction R01302. No gene is listed for this step.
2) 4-Hydroxybenzoate + all-trans-Polyprenyl diphosphate <=> 4-Hydroxy-3-polyprenylbenzoate. all-trans-Polyprenyl diphosphate + 4-Hydroxybenzoate <=> 4-Hydroxy-3-polyprenylbenzoate + Diphosphate (R05000, EC 2.5.1.39). Catalysed by 4-hydroxybenzoate polyprenyltransferase: A9174_28630.
3) 4-Hydroxy-3-polyprenylbenzoate <=> 2-Polyprenylphenol. 2-Polyprenylphenol + CO2 <=> 4-Hydroxy-3-polyprenylbenzoate (R04985, EC 4.1.1.98). Catalysed by flavin prenyltransferase: A9174_34425.
4) 2-Polyprenylphenol <=> 2-Polyprenyl-6-hydroxyphenol. 2-Polyprenylphenol + Prephenate + Acceptor <=> 2-Polyprenyl-6-hydroxyphenol + Phenylpyruvate + CO2 + Reduced acceptor (R13439, EC 1.97.1.15). Catalysed by 2-(all-trans-polyprenyl)phenol 6-hydroxylase (prephenate) UbiU: A9174_34405; 2-(all-trans-polyprenyl)phenol 6-hydroxylase (prephenate) UbiV: A9174_34400.
5) 2-Polyprenyl-6-hydroxyphenol <=> 2-Polyprenyl-6-methoxyphenol. 2-Polyprenyl-6-hydroxyphenol + S-Adenosyl-L-methionine <=> 2-Polyprenyl-6-methoxyphenol + S-Adenosyl-L-homocysteine (R08769, EC 2.1.1.222). Catalysed by 2-polyprenyl-6-hydroxyphenyl methylase / 3-demethylubiquinone-9 3-methyltransferase: A9174_08275.
6) 2-Polyprenyl-6-methoxyphenol <=> 2-Methoxy-6-all-trans-polyprenyl-1,4-benzoquinol. 2-Polyprenyl-6-methoxyphenol + Prephenate + Acceptor <=> 2-Methoxy-6-all-trans-polyprenyl-1,4-benzoquinol + Phenylpyruvate + CO2 + Reduced acceptor (R13440, EC 1.97.1.15). Catalysed by 2-(all-trans-polyprenyl)phenol 6-hydroxylase (prephenate) UbiU: A9174_34405; 2-(all-trans-polyprenyl)phenol 6-hydroxylase (prephenate) UbiV: A9174_34400.
7) 2-Methoxy-6-all-trans-polyprenyl-1,4-benzoquinol <=> 5-Methoxy-2-methyl-3-(all-trans-polyprenyl)benzene-1,4-diol. S-Adenosyl-L-methionine + 2-Methoxy-6-all-trans-polyprenyl-1,4-benzoquinol <=> S-Adenosyl-L-homocysteine + 5-Methoxy-2-methyl-3-(all-trans-polyprenyl)benzene-1,4-diol (R09737, EC 2.1.1.201). Catalysed by demethylmenaquinone methyltransferase / 2-methoxy-6-polyprenyl-1,4-benzoquinol methylase: A9174_09230.
8) 5-Methoxy-2-methyl-3-(all-trans-polyprenyl)benzene-1,4-diol <=> 3-Demethylubiquinol. 5-Methoxy-2-methyl-3-(all-trans-polyprenyl)benzene-1,4-diol + Prephenate + Acceptor <=> 3-Demethylubiquinol + Phenylpyruvate + CO2 + Reduced acceptor (R13441, EC 1.97.1.15). Catalysed by 2-(all-trans-polyprenyl)phenol 6-hydroxylase (prephenate) UbiU: A9174_34405; 2-(all-trans-polyprenyl)phenol 6-hydroxylase (prephenate) UbiV: A9174_34400.
9) 3-Demethylubiquinol <=> Ubiquinol. S-Adenosyl-L-methionine + 3-Demethylubiquinol <=> S-Adenosyl-L-homocysteine + Ubiquinol (R12657, EC 2.1.1.64). Catalysed by 2-polyprenyl-6-hydroxyphenyl methylase / 3-demethylubiquinone-9 3-methyltransferase: A9174_08275.

De novo pyrimidine biosynthesis, glutamine (+ PRPP) => UMP (module M00051, partly present):
1) L-Glutamine <=> Carbamoyl phosphate. 2 ATP + L-Glutamine + HCO3- + H2O <=> 2 ADP + Orthophosphate + L-Glutamate + Carbamoyl phosphate (R00575, EC 6.3.5.5). Catalysed by carbamoyl-phosphate synthase large subunit: A9174_12100; carbamoyl-phosphate synthase small subunit: A9174_12195.
2) Carbamoyl phosphate <=> N-Carbamoyl-L-aspartate. Carbamoyl phosphate + L-Aspartate <=> Orthophosphate + N-Carbamoyl-L-aspartate (R01397, EC 2.1.3.2). Catalysed by aspartate carbamoyltransferase catalytic subunit: A9174_22265.
3) N-Carbamoyl-L-aspartate <=> (S)-Dihydroorotate. (S)-Dihydroorotate + H2O <=> N-Carbamoyl-L-aspartate (R01993, EC 3.5.2.3). Catalysed by dihydroorotase: A9174_04520, A9174_22260, A9174_27290, A9174_30275.
4) (S)-Dihydroorotate <=> Orotate. (S)-Dihydroorotate + Quinone <=> Orotate + Hydroquinone (R01868, EC 1.3.5.2). Catalysed by dihydroorotate dehydrogenase: A9174_33255.
5) Orotate + 5-Phospho-alpha-D-ribose 1-diphosphate <=> Orotidine 5'-phosphate. Orotidine 5'-phosphate + Diphosphate <=> Orotate + 5-Phospho-alpha-D-ribose 1-diphosphate (R01870, EC 2.4.2.10). Catalysed by orotate phosphoribosyltransferase: A9174_27400.
6) Orotidine 5'-phosphate <=> UMP. Orotidine 5'-phosphate <=> UMP + CO2 (R00965, EC 4.1.1.23). Catalysed by orotidine-5'-phosphate decarboxylase: A9174_03520.

Pyrimidine deoxyribonucleotide biosynthesis, UDP => dTTP (module M00938, partly present):
1) UDP <=> dUDP. Reaction R02018 (A9174_24270), as in step 7 of module M00053.
2) dUDP <=> dUTP. Reaction R02331 (A9174_26800), as in step 8 of module M00053.
3) dUTP <=> dUMP. dUTP + H2O <=> dUMP + Diphosphate (R02100, EC 3.6.1.23). Catalysed by dUTP diphosphatase: A9174_00895.
4) dUMP <=> dTMP. dUMP + 5,10-Methylenetetrahydrofolate <=> Dihydrofolate + dTMP (R02101, EC 2.1.1.45). Catalysed by thymidylate synthase: A9174_18755.
5) dTMP <=> dTDP. ATP + dTMP <=> ADP + dTDP (R02094, EC 2.7.4.9). Catalysed by dTMP kinase: A9174_23095.
6) dTDP <=> dTTP. ATP + dTDP <=> ADP + dTTP (R02093, EC 2.7.4.6). Catalysed by nucleoside-diphosphate kinase: A9174_26800.

Tyrosine degradation, tyrosine => homogentisate (module M00044, partly present):
1) L-Tyrosine <=> 3-(4-Hydroxyphenyl)pyruvate. L-Tyrosine + 2-Oxoglutarate <=> 3-(4-Hydroxyphenyl)pyruvate + L-Glutamate (R00734, EC 2.6.1.1, 2.6.1.9). Catalysed by aspartate aminotransferase: A9174_09880, A9174_12020, A9174_32580; aspartate aminotransferase: A9174_23180; histidinol-phosphate aminotransferase: A9174_07885, A9174_27485, A9174_30075, A9174_30145, A9174_33035.
2) 3-(4-Hydroxyphenyl)pyruvate <=> Homogentisate. 3-(4-Hydroxyphenyl)pyruvate + Oxygen <=> Homogentisate + CO2 (R02521, EC 1.13.11.27). Catalysed by 4-hydroxyphenylpyruvate dioxygenase: A9174_25835.
3) Homogentisate <=> 4-Maleylacetoacetate. Homogentisate + Oxygen <=> 4-Maleylacetoacetate (R02519, EC 1.13.11.5). Catalysed by homogentisate 1,2-dioxygenase: A9174_25860.
4) 4-Maleylacetoacetate <=> 4-Fumarylacetoacetate (R03181, EC 5.2.1.2). Catalysed by maleylacetoacetate isomerase: A9174_20605.
5) 4-Fumarylacetoacetate <=> Acetoacetate + Fumarate. Acetoacetate + Fumarate <=> 4-Fumarylacetoacetate + H2O (R01364, EC 3.7.1.2). Catalysed by fumarylacetoacetate (FAA) hydrolase: A9174_25850.

Pyridoxal phosphate biosynthesis, erythrose-4P => pyridoxal-P (module M00124, partly present):
1) D-Erythrose 4-phosphate <=> 4-Phospho-D-erythronate. Reaction R01825. No gene is listed for this step.
2) 4-Phospho-D-erythronate <=> 2-Oxo-3-hydroxy-4-phosphobutanoate. Reaction R04210. No gene is listed for this step.
3) 2-Oxo-3-hydroxy-4-phosphobutanoate <=> O-Phospho-4-hydroxy-L-threonine. O-Phospho-4-hydroxy-L-threonine + 2-Oxoglutarate <=> 2-Oxo-3-hydroxy-4-phosphobutanoate + L-Glutamate (R05085, EC 2.6.1.52). Catalysed by phosphoserine aminotransferase: A9174_06480.
4) O-Phospho-4-hydroxy-L-threonine <=> 2-Amino-3-oxo-4-phosphonooxybutyrate. O-Phospho-4-hydroxy-L-threonine + NAD+ <=> 2-Amino-3-oxo-4-phosphonooxybutyrate + NADH + H+ (R05681, EC 1.1.1.262). Catalysed by 4-hydroxythreonine-4-phosphate dehydrogenase: A9174_26980.
5) 2-Amino-3-oxo-4-phosphonooxybutyrate <=> 3-Amino-2-oxopropyl phosphate. 2-Amino-3-oxo-4-phosphonooxybutyrate <=> 3-Amino-2-oxopropyl phosphate + CO2 (R07406, EC 1.1.1.262). Catalysed by 4-hydroxythreonine-4-phosphate dehydrogenase: A9174_26980.
6) 3-Amino-2-oxopropyl phosphate <=> Pyridoxine phosphate. 3-Amino-2-oxopropyl phosphate + 1-Deoxy-D-xylulose 5-phosphate <=> Pyridoxine phosphate + Orthophosphate + 2 H2O (R05838, EC 2.6.99.2). Catalysed by pyridoxine 5-phosphate synthase: A9174_18965.
7) Pyridoxine phosphate <=> Pyridoxal phosphate. Pyridoxine phosphate + Oxygen <=> Hydrogen peroxide + Pyridoxal phosphate (R00278, EC 1.4.3.5). Catalysed by pyridoxamine 5'-phosphate oxidase: A9174_28590.

NAD biosynthesis, tryptophan => quinolinate => NAD (module M00912, partly present):
1) L-Tryptophan <=> L-Formylkynurenine. L-Tryptophan + Oxygen <=> L-Formylkynurenine (R00678, EC 1.13.11.11). Catalysed by tryptophan 2,3-dioxygenase: A9174_22520.
2) L-Formylkynurenine <=> L-Kynurenine. Reaction R01959. No gene is listed for this step.
3) L-Kynurenine <=> 3-Hydroxy-L-kynurenine. Reaction R01960. No gene is listed for this step.
4) 3-Hydroxy-L-kynurenine <=> 3-Hydroxyanthranilate. 3-Hydroxy-L-kynurenine + H2O <=> 3-Hydroxyanthranilate + L-Alanine (R02668, EC 3.7.1.3). Catalysed by kynureninase: A9174_22515.
5) 3-Hydroxyanthranilate <=> 2-Amino-3-carboxymuconate semialdehyde. Reaction R02665. No gene is listed for this step.
6) 2-Amino-3-carboxymuconate semialdehyde <=> Quinolinate. Quinolinate + H2O <=> 2-Amino-3-carboxymuconate semialdehyde (R04293). Non-enzymatic.
7) Quinolinate <=> Nicotinate D-ribonucleotide. Reaction R03348 (A9174_32770), as in step 3 of module M00115.
8) Nicotinate D-ribonucleotide <=> Deamino-NAD+. Reaction R03005 (A9174_05995), as in step 4 of module M00115.
9) Deamino-NAD+ <=> NAD+. Reaction R00189 (A9174_13840, A9174_21710), as in step 5 of module M00115.

Thiamine biosynthesis, prokaryotes, AIR (+ DXP/glycine) => TMP/TPP (module M00895, partly present):
1) Sulfur-carrier protein <=> Adenylyl-[sulfur-carrier protein]. Reaction R07459. No gene is listed for this step.
2) Adenylyl-[sulfur-carrier protein] <=> Thiocarboxy-[sulfur-carrier protein]. Reaction R07461. No gene is listed for this step.
3) New starting compound: Glycine <=> Iminoglycine. Glycine + Oxygen <=> Iminoglycine + Hydrogen peroxide (R07463, EC 1.4.3.19). Catalysed by glycine oxidase: A9174_33010.
4) 1-Deoxy-D-xylulose 5-phosphate + Iminoglycine + Thiocarboxy-[sulfur-carrier protein] <=> 2-[(2R,5Z)-2-Carboxy-4-methylthiazol-5(2H)-ylidene]ethyl phosphate. 1-Deoxy-D-xylulose 5-phosphate + Iminoglycine + Thiocarboxy-[sulfur-carrier protein] <=> 2-[(2R,5Z)-2-Carboxy-4-methylthiazol-5(2H)-ylidene]ethyl phosphate + Sulfur-carrier protein + 2 H2O (R10247, EC 2.8.1.10). Catalysed by thiazole synthase: A9174_33020.
5) 2-[(2R,5Z)-2-Carboxy-4-methylthiazol-5(2H)-ylidene]ethyl phosphate <=> 2-(2-Carboxy-4-methylthiazol-5-yl)ethyl phosphate. Reaction R09977. No gene is listed for this step.
6) New starting compound: Aminoimidazole ribotide <=> 4-Amino-2-methyl-5-(phosphooxymethyl)pyrimidine. Aminoimidazole ribotide + S-Adenosyl-L-methionine <=> 4-Amino-2-methyl-5-(phosphooxymethyl)pyrimidine + 5'-Deoxyadenosine + L-Methionine + Formate + CO (R03472, EC 4.1.99.17). Catalysed by phosphomethylpyrimidine synthase: A9174_33005.
7) 4-Amino-2-methyl-5-(phosphooxymethyl)pyrimidine <=> 4-Amino-5-hydroxymethyl-2-methylpyrimidine diphosphate. ATP + 4-Amino-2-methyl-5-(phosphooxymethyl)pyrimidine <=> ADP + 4-Amino-5-hydroxymethyl-2-methylpyrimidine diphosphate (R04509, EC 2.7.4.7). Catalysed by hydroxymethylpyrimidine/phosphomethylpyrimidine kinase: A9174_33030.
8) 4-Amino-5-hydroxymethyl-2-methylpyrimidine diphosphate + 2-(2-Carboxy-4-methylthiazol-5-yl)ethyl phosphate <=> Thiamin monophosphate. 4-Amino-5-hydroxymethyl-2-methylpyrimidine diphosphate + 2-(2-Carboxy-4-methylthiazol-5-yl)ethyl phosphate <=> Thiamin monophosphate + Diphosphate + CO2 (R10712, EC 2.5.1.3). Catalysed by thiamine-phosphate pyrophosphorylase: A9174_06325, A9174_33025.
9) Thiamin monophosphate <=> Thiamin diphosphate. Reaction R00617. No gene is listed for this step.

Methylcitrate cycle (module M00982, partly present):
1) Oxaloacetate + Propanoyl-CoA <=> 2-Methylcitrate. Reaction R00931. No gene is listed for this step.
2) 2-Methylcitrate <=> 2-Methyl-trans-aconitate. Reaction R11263. No gene is listed for this step.
3) 2-Methyl-trans-aconitate <=> (Z)-But-2-ene-1,2,3-tricarboxylate. Reaction R11264. No gene is listed for this step.
4) (Z)-But-2-ene-1,2,3-tricarboxylate <=> (2S,3R)-3-Hydroxybutane-1,2,3-tricarboxylate. (2S,3R)-3-Hydroxybutane-1,2,3-tricarboxylate <=> (Z)-But-2-ene-1,2,3-tricarboxylate + H2O (R04425, EC 4.2.1.99). Catalysed by aconitate hydratase A / 2-methylisocitrate dehydratase: A9174_04930.
5) (2S,3R)-3-Hydroxybutane-1,2,3-tricarboxylate <=> Succinate. (2S,3R)-3-Hydroxybutane-1,2,3-tricarboxylate <=> Pyruvate + Succinate (R00409, EC 4.1.3.30). Catalysed by isocitrate/methylisocitrate lyase: A9174_13035.
6) Succinate <=> Fumarate. Reaction R02164 (A9174_05170, A9174_05180, A9174_05160, A9174_05165), as in step 8 of module M00009.
7) Fumarate <=> (S)-Malate. Reaction R01082 (A9174_31735, A9174_26415), as in step 9 of module M00009.
8) (S)-Malate <=> Oxaloacetate. Reaction R00342 (A9174_05025), as in step 10 of module M00009.

GABA (gamma-Aminobutyrate) shunt (module M00027, partly present):
1) L-Glutamate <=> 4-Aminobutanoate. Reaction R00261. No gene is listed for this step.
2) 4-Aminobutanoate <=> Succinate semialdehyde. 4-Aminobutanoate + 2-Oxoglutarate <=> Succinate semialdehyde + L-Glutamate (R01648, EC 2.6.1.19). Catalysed by 4-aminobutyrate aminotransferase: A9174_00215. Alternatively: 4-Aminobutanoate + Pyruvate <=> Succinate semialdehyde + L-Alanine (R10178, EC 2.6.1.96). Catalysed by 4-aminobutyrate---pyruvate transaminase: A9174_13570.
3) Succinate semialdehyde <=> Succinate. Succinate semialdehyde + NAD+ + H2O <=> Succinate + NADH + H+ (R00713, EC 1.2.1.16). Catalysed by succinate-semialdehyde dehydrogenase / glutarate-semialdehyde dehydrogenase: gabD (A9174_13295), A9174_13635, gabD (A9174_20465), gabD (A9174_31640), A9174_31740, A9174_32040, A9174_33105, A9174_33855. Alternatively: Succinate semialdehyde + NADP+ + H2O <=> Succinate + NADPH + H+ (R00714, EC 1.2.1.16, 1.2.1.79). Catalysed by succinate-semialdehyde dehydrogenase / glutarate-semialdehyde dehydrogenase: gabD, A9174_13635, A9174_31740, A9174_32040, A9174_33105, A9174_33855.

Assimilatory sulfate reduction, sulfate => H2S (module M00176, partly present):
1) Sulfate <=> Adenylyl sulfate. ATP + Sulfate <=> Diphosphate + Adenylyl sulfate (R00529, EC 2.7.7.4). Catalysed by bifunctional enzyme CysN/CysC: A9174_28140; sulfate adenylyltransferase subunit 2: A9174_28145.
2) Adenylyl sulfate <=> 3'-Phosphoadenylyl sulfate. ATP + Adenylyl sulfate <=> ADP + 3'-Phosphoadenylyl sulfate (R00509, EC 2.7.1.25). Catalysed by bifunctional enzyme CysN/CysC: A9174_28140.
3) 3'-Phosphoadenylyl sulfate <=> Sulfite. Thioredoxin + 3'-Phosphoadenylyl sulfate <=> Thioredoxin disulfide + Sulfite + Adenosine 3',5'-bisphosphate (R02021, EC 1.8.4.8). Catalysed by phosphoadenosine phosphosulfate reductase: A9174_08940.
4) Sulfite <=> Hydrogen sulfide. Hydrogen sulfide + 3 NADP+ + 3 H2O <=> Sulfite + 3 NADPH + 3 H+ (R00858, EC 1.8.1.2). Catalysed by sulfite reductase (NADPH) hemoprotein beta-component: A9174_08935.

Denitrification, nitrate => nitrogen (module M00529, partly present):
1) Nitrate <=> Nitrite. Reaction R00798 (A9174_10395), as in step 1 of module M00531.
2) Nitrite <=> Nitric oxide. Nitric oxide + H2O + Ferricytochrome c <=> Nitrite + Ferrocytochrome c + H+ (R00783, EC 1.7.2.1). Catalysed by nitrite reductase (NO-forming): A9174_15895. Alternatively: Nitric oxide + H2O + Oxidized azurin <=> Nitrite + Reduced azurin + H+ (R00785, EC 1.7.2.1). Catalysed by nitrite reductase (NO-forming): A9174_15895.
3) Nitric oxide <=> Nitrous oxide. Reaction R00294. No gene is listed for this step.
4) Nitrous oxide <=> Nitrogen. Nitrogen + 2 Ferricytochrome c + H2O <=> Nitrous oxide + 2 Ferrocytochrome c + 2 H+ (R02804, EC 1.7.2.4). Catalysed by nitrous-oxide reductase: A9174_34285.

Purine degradation, xanthine => urea (module M00546, partly present):
1) Xanthine <=> Urate. Reaction R02103 (A9174_16980, A9174_16985, A9174_01810, A9174_01805, A9174_16990), as in step 7 of module M00958.
2) Urate <=> 5-Hydroxyisourate. Urate + NADH + H+ + Oxygen <=> 5-Hydroxyisourate + NAD+ + H2O (R09514, EC 1.14.13.113). Catalysed by FAD-dependent urate hydroxylase: A9174_34040.
3) 5-Hydroxyisourate <=> 5-Hydroxy-2-oxo-4-ureido-2,5-dihydro-1H-imidazole-5-carboxylate. 5-Hydroxyisourate + H2O <=> 5-Hydroxy-2-oxo-4-ureido-2,5-dihydro-1H-imidazole-5-carboxylate (R06601, EC 3.5.2.17). Catalysed by 5-hydroxyisourate hydrolase: A9174_01815.
4) 5-Hydroxy-2-oxo-4-ureido-2,5-dihydro-1H-imidazole-5-carboxylate <=> (S)-Allantoin. Reaction R06604. No gene is listed for this step.
5) (S)-Allantoin <=> Allantoate. (S)-Allantoin + H2O <=> Allantoate (R02425, EC 3.5.2.5). Catalysed by allantoinase: A9174_01820.
6) Allantoate <=> Urea. Reaction R02422. No gene is listed for this step.

Phenylalanine biosynthesis, chorismate => phenylpyruvate => phenylalanine (module M00024, partly present):
1) Chorismate <=> Prephenate (R01715, EC 5.4.99.5). Catalysed by chorismate mutase: A9174_04775.
2) Prephenate <=> Phenylpyruvate. Prephenate <=> Phenylpyruvate + H2O + CO2 (R01373, EC 4.2.1.51). Catalysed by prephenate dehydratase: A9174_00310.
3) Phenylpyruvate <=> L-Phenylalanine. L-Phenylalanine + 2-Oxoglutarate <=> Phenylpyruvate + L-Glutamate (R00694, EC 2.6.1.1, 2.6.1.9). Catalysed by aspartate aminotransferase: A9174_09880, A9174_12020, A9174_32580; aspartate aminotransferase: A9174_23180; histidinol-phosphate aminotransferase: A9174_07885, A9174_27485, A9174_30075, A9174_30145, A9174_33035.

Methionine degradation (module M00035, partly present):
1) L-Methionine <=> S-Adenosyl-L-methionine. Orthophosphate + Diphosphate + S-Adenosyl-L-methionine <=> ATP + L-Methionine + H2O (R00177, EC 2.5.1.6). Catalysed by S-adenosylmethionine synthetase: A9174_00125, A9174_31675.
2) S-Adenosyl-L-methionine <=> S-Adenosyl-L-homocysteine. Reaction R04858. No gene is listed for this step.
3) S-Adenosyl-L-homocysteine <=> L-Homocysteine. S-Adenosyl-L-homocysteine + H2O <=> Adenosine + L-Homocysteine (R00192, EC 3.13.2.1). Catalysed by adenosylhomocysteinase: A9174_02005.
4) L-Serine + L-Homocysteine <=> L-Cystathionine. Reaction R01290 (A9174_04325), as in step 1 of module M00338.

CMP-KDO biosynthesis, ribulose-5P => CMP-KDO (module M00063, partly present):
1) D-Ribulose 5-phosphate <=> D-Arabinose 5-phosphate. D-Arabinose 5-phosphate <=> D-Ribulose 5-phosphate (R01530, EC 5.3.1.13). Catalysed by arabinose-5-phosphate isomerase: A9174_09755.
2) D-Arabinose 5-phosphate <=> 3-Deoxy-D-manno-octulosonate 8-phosphate. 3-Deoxy-D-manno-octulosonate 8-phosphate + Orthophosphate <=> Phosphoenolpyruvate + D-Arabinose 5-phosphate + H2O (R03254, EC 2.5.1.55). Catalysed by 2-dehydro-3-deoxyphosphooctonate aldolase (KDO 8-P synthase): A9174_23305.
3) 3-Deoxy-D-manno-octulosonate 8-phosphate <=> 3-Deoxy-D-manno-octulosonate. Reaction R03350. No gene is listed for this step.
4) 3-Deoxy-D-manno-octulosonate <=> CMP-3-deoxy-D-manno-octulosonate. CTP + 3-Deoxy-D-manno-octulosonate <=> Diphosphate + CMP-3-deoxy-D-manno-octulosonate (R03351, EC 2.7.7.38). Catalysed by 3-deoxy-manno-octulosonate cytidylyltransferase (CMP-KDO synthetase): A9174_00315.

Isoleucine biosynthesis, pyruvate => 2-oxobutanoate (module M00535, partly present):
1) Pyruvate <=> (R)-2-Methylmalate. Reaction R07399. No gene is listed for this step.
2) (R)-2-Methylmalate <=> 2-Methylmaleate. (R)-2-Methylmalate <=> 2-Methylmaleate + H2O (R03896, EC 4.2.1.35). Catalysed by 3-isopropylmalate/(R)-2-methylmalate dehydratase large subunit: A9174_05135; 3-isopropylmalate/(R)-2-methylmalate dehydratase small subunit: A9174_04665.
3) 2-Methylmaleate <=> D-erythro-3-Methylmalate. 2-Methylmaleate + H2O <=> D-erythro-3-Methylmalate (R03898, EC 4.2.1.35). Catalysed by 3-isopropylmalate/(R)-2-methylmalate dehydratase large subunit: A9174_05135; 3-isopropylmalate/(R)-2-methylmalate dehydratase small subunit: A9174_04665.
4) D-erythro-3-Methylmalate <=> 2-Oxobutanoate. 2-Oxobutanoate + CO2 + NADH + H+ <=> D-erythro-3-Methylmalate + NAD+ (R00994, EC 1.1.1.85). Catalysed by 3-isopropylmalate dehydrogenase: A9174_04685.
